One subsystem of AGORA2 Aeromonas hydrophila subsp hydrophila ATCC 7966, a genome-scale metabolic model of Aeromonas hydrophila subsp hydrophila ATCC 7966, version 2.01: 7 reactions and 12 genes.

reaction | equation | compartment | EC | gene rule | PMID
(R)-3-Hydroxybutanoyl-CoA:NADP+ oxidoreductase | (R)-3-hydroxybutanoyl-CoA(4-) + NADP+ ⇌ Acetoacetyl-CoA + H+ + NADPH | cytosol | - | g.26547.CDS.1127 or g.26547.CDS.1127 | -
Formate Dehydrogenase | Formate + NAD+ → CO2 + NADH | cytosol | 1.2.1.2 | g.26547.CDS.1612 or (g.26547.CDS.2269 or g.26547.CDS.1526 or g.26547.CDS.2710) | -
Glyoxylate synthase, reversible | CoA + H+ + L-malate ⇌ Acetyl-CoA + glyoxylate + H2O | cytosol | 2.3.3.9 | 380703.7.2826_44.peg | -
Glyoxylate Oxidase | glyoxylate + H2O + NAD+ → 2 H+ + NADH + oxalate(2-) | cytosol | - | g.26547.CDS.114 or g.26547.CDS.1107 | -
Glycerate Kinase | ATP + D-glycerate → D-Glycerate 2-phosphate + ADP + H+ | cytosol | 2.7.1.165, 2.7.1.31 | g.26547.CDS.2512 or g.26547.CDS.1445 | -
hydroxypyruvate isomerase | 3-hydroxypyruvate ⇌ 2-Hydroxy-3-oxopropanoate | cytosol | 5.3.1.22 | g.26547.CDS.1417 | -
Phosphoglycolate Phosphatase | 2-phosphonatoglycolate(3-) + H2O → glycolate + phosphate | cytosol | 3.1.3.18 | g.26547.CDS.3968 | -

Genes: g.26547.CDS.1127, g.26547.CDS.1612, g.26547.CDS.2269, g.26547.CDS.1526, g.26547.CDS.2710, g.26547.CDS.114, g.26547.CDS.1107, 380703.7.2826_44.peg, g.26547.CDS.2512, g.26547.CDS.1445, g.26547.CDS.1417, g.26547.CDS.3968

Subsystem: Glyoxylate and dicarboxylate metabolism